iJO1366_curated (dandanvidi/catalytic-rates): genome-scale metabolic model of Escherichia coli str. K-12 substr. MG1655
File iJO1366_curated.xml in the GitHub repository dandanvidi/catalytic-rates.

The model has 2583 reactions, 1805 metabolites and 1366 genes. Metabolites by compartment: cytoplasm 1039, periplasm 442, extracellular 324.

Subsystems (reactions, genes):
- Transport, Inner Membrane: 332, 248
- Exchange and demand reactions: 330, 0
- Transport, Outer Membrane Porin: 270, 7
- Glycerophospholipid Metabolism: 246, 24
- Cofactor and Prosthetic Group Biosynthesis: 218, 178
- Alternate Carbon Metabolism: 195, 178
- Nucleotide Salvage Pathway: 140, 78
- Cell Envelope Biosynthesis: 134, 53
- Inorganic Ion Transport and Metabolism: 112, 82
- Lipopolysaccharide Biosynthesis / Recycling: 71, 56
- Oxidative Phosphorylation: 52, 99
- Transport, Outer Membrane: 46, 24
- Membrane Lipid Metabolism: 41, 15
- Arginine and Proline Metabolism: 40, 41
- Murein Recycling: 38, 29
- Unassigned: 27, 34
- Purine and Pyrimidine Biosynthesis: 25, 22
- Tyrosine, Tryptophan, and Phenylalanine Metabolism: 23, 24
- tRNA Charging: 22, 24
- Glycolysis/Gluconeogenesis: 22, 33
- Threonine and Lysine Metabolism: 19, 20
- Valine, Leucine, and Isoleucine Metabolism: 16, 15
- Methionine Metabolism: 15, 15
- Murein Biosynthesis: 15, 10
- Citric Acid Cycle: 14, 22
- Glycine and Serine Metabolism: 14, 15
- Nitrogen Metabolism: 13, 16
- Cysteine Metabolism: 13, 25
- Pentose Phosphate Pathway: 12, 15
- Pyruvate Metabolism: 10, 39
- Histidine Metabolism: 10, 9
- Methylglyoxal Metabolism: 9, 8
- Alanine and Aspartate Metabolism: 9, 12
- Folate Metabolism: 9, 10
- Anaplerotic Reactions: 8, 10
- Glutamate Metabolism: 6, 11
- Glyoxylate Metabolism: 4, 4
- Reactions with no subsystem: 3, 1

Biomass reaction E. coli biomass objective function (iJO1366) - WT - with 53.95 GAM estimate: 0.000223 10-Formyltetrahydrofolate [cytoplasm] + 0.000223 2-Demethylmenaquinol 8 [cytoplasm] + 2.5e-05 [2Fe-2S] iron-sulfur cluster [cytoplasm] + 0.000248 [4Fe-4S] iron-sulfur cluster [cytoplasm] + 0.000223 5-Methyltetrahydrofolate [cytoplasm] + 0.000279 Acetyl-CoA [cytoplasm] + 0.000223 Adenosylcobalamin [cytoplasm] + 0.499149 L-Alanine [cytoplasm] + 0.000223 S-Adenosyl-L-methionine [cytoplasm] + 0.28742 L-Arginine [cytoplasm] + 0.234232 L-Asparagine [cytoplasm] + 0.234232 L-Aspartate [cytoplasm] + 54.12 ATP [cytoplasm] + 0.000116 bis-molybdopterin guanine dinucleotide [cytoplasm] + 2e-06 Biotin [cytoplasm] + 0.004952 Calcium [cytoplasm] + 0.000223 chorismate [cytoplasm] + 0.004952 Chloride [cytoplasm] + 0.000168 Coenzyme A [cytoplasm] + 2.4e-05 Co2+ [cytoplasm] + 0.129799 CTP [cytoplasm] + 0.000674 Cu2+ [cytoplasm] + 0.088988 L-Cysteine [cytoplasm] + 0.024805 dATP [cytoplasm] + 0.025612 dCTP [cytoplasm] + 0.025612 dGTP [cytoplasm] + 0.024805 dTTP [cytoplasm] + 0.000223 Enterochelin [cytoplasm] + 0.000223 Flavin adenine dinucleotide oxidized [cytoplasm] + 0.006388 Fe2+ [cytoplasm] + 0.007428 Fe3+ [cytoplasm] + 0.255712 L-Glutamine [cytoplasm] + 0.255712 L-Glutamate [cytoplasm] + 0.595297 Glycine [cytoplasm] + 0.154187 Glycogen [cytoplasm] + 0.000223 Reduced glutathione [cytoplasm] + 0.209121 GTP [cytoplasm] + 48.7529 H2O [cytoplasm] + 0.000223 Heme O [cytoplasm] + 0.092056 L-Histidine [cytoplasm] + 0.282306 L-Isoleucine [cytoplasm] + 0.18569 potassium [cytoplasm] + 0.437778 L-Leucine [cytoplasm] + 3e-06 lipoate (protein bound) [cytoplasm] + 0.333448 L-Lysine [cytoplasm] + 3.1e-05 Malonyl-CoA [cytoplasm] + 0.149336 L-Methionine [cytoplasm] + 0.008253 magnesium [cytoplasm] + 0.000223 5,10-Methylenetetrahydrofolate [cytoplasm] + 0.000658 Mn2+ [cytoplasm] + 7e-06 Molybdate [cytoplasm] + 7e-06 molybdopterin cytosine dinucleotide [cytoplasm] + 7e-06 molybdopterin guanine dinucleotide [cytoplasm] + 0.000223 Menaquinol 8 [cytoplasm] + 0.001787 Nicotinamide adenine dinucleotide [cytoplasm] + 4.5e-05 Nicotinamide adenine dinucleotide - reduced [cytoplasm] + 0.000112 Nicotinamide adenine dinucleotide phosphate [cytoplasm] + 0.000335 Nicotinamide adenine dinucleotide phosphate - reduced [cytoplasm] + 0.012379 Ammonium [cytoplasm] + 0.000307 nickel [cytoplasm] + 0.012366 phosphatidylethanolamine (dihexadecanoyl, n-C16:0) [cytoplasm] + 0.009618 phosphatidylethanolamine (dihexadec-9enoyl, n-C16:1) [cytoplasm] + 0.004957 phosphatidylethanolamine (dioctadec-11-enoyl, n-C18:1) [cytoplasm] + 0.005707 Phosphatidylglycerol (dihexadecanoyl, n-C16:0) [cytoplasm] + 0.004439 Phosphatidylglycerol (dihexadec-9-enoyl, n-C16:1) [cytoplasm] + 0.002288 Phosphatidylglycerol (dioctadec-11-enoyl, n-C18:1) [cytoplasm] + 0.180021 L-Phenylalanine [cytoplasm] + 0.000223 Protoheme [cytoplasm] + 0.214798 L-Proline [cytoplasm] + 0.03327 Putrescine [cytoplasm] + 0.000223 Pyridoxal 5'-phosphate [cytoplasm] + 0.000223 Ubiquinol-8 [cytoplasm] + 0.000223 Riboflavin [cytoplasm] + 0.209684 L-Serine [cytoplasm] + 0.000223 Siroheme [cytoplasm] + 0.004126 Sulfate [cytoplasm] + 0.006744 Spermidine [cytoplasm] + 9.8e-05 Succinyl-CoA [cytoplasm] + 0.000223 5,6,7,8-Tetrahydrofolate [cytoplasm] + 0.000223 Thiamine diphosphate [cytoplasm] + 0.246506 L-Threonine [cytoplasm] + 0.055234 L-Tryptophan [cytoplasm] + 0.133993 L-Tyrosine [cytoplasm] + 5.5e-05 Undecaprenyl diphosphate [cytoplasm] + 0.140101 UTP [cytoplasm] + 0.411184 L-Valine [cytoplasm] + 0.000324 Zinc [cytoplasm] + 0.008151 core oligosaccharide lipid A [extracellular] + 0.002944 cardiolipin (tetrahexadecanoyl, n-C16:0) [periplasm] + 0.00229 cardiolipin (tetrahexadec-9-enoyl, n-C16:1) [periplasm] + 0.00118 cardiolipin (tetraoctadec-11-enoyl, n-C18:1) [periplasm] + 0.001345 two linked disacharide tripeptide murein units (uncrosslinked, middle of chain) [periplasm] + 0.000605 two disacharide linked murein units, tripeptide crosslinked tetrapeptide (A2pm->D-ala) (middle of chain) [periplasm] + 0.005381 two linked disacharide tetrapeptide murein units (uncrosslinked, middle of chain) [periplasm] + 0.005448 two disacharide linked murein units, tetrapeptide corsslinked tetrapeptide (A2pm->D-ala) (middle of chain) [periplasm] + 0.000673 three disacharide linked murein units (tetrapeptide crosslinked tetrapeptide (A2pm->D-ala) & tetrapeptide corsslinked tetrapeptide (A2pm->D-ala)) (middle of chain) [periplasm] + 0.031798 phosphatidylethanolamine (dihexadecanoyl, n-C16:0) [periplasm] + 0.024732 phosphatidylethanolamine (dihexadec-9enoyl, n-C16:1) [periplasm] + 0.012747 phosphatidylethanolamine (dioctadec-11-enoyl, n-C18:1) [periplasm] + 0.004892 Phosphatidylglycerol (dihexadecanoyl, n-C16:0) [periplasm] + 0.003805 Phosphatidylglycerol (dihexadec-9-enoyl, n-C16:1) [periplasm] + 0.001961 Phosphatidylglycerol (dioctadec-11-enoyl, n-C18:1) [periplasm] => 53.95 ADP [cytoplasm] + 53.95 H+ [cytoplasm] + 53.9459 Phosphate [cytoplasm] + 0.749831 Diphosphate [cytoplasm]

Biomass reaction E. coli biomass objective function (iJO1366) - core - with 53.95 GAM estimate: 0.000223 10-Formyltetrahydrofolate [cytoplasm] + 2.6e-05 [2Fe-2S] iron-sulfur cluster [cytoplasm] + 0.000223 2-Octaprenyl-6-hydroxyphenol [cytoplasm] + 0.00026 [4Fe-4S] iron-sulfur cluster [cytoplasm] + 0.513689 L-Alanine [cytoplasm] + 0.000223 S-Adenosyl-L-methionine [cytoplasm] + 0.295792 L-Arginine [cytoplasm] + 0.241055 L-Asparagine [cytoplasm] + 0.241055 L-Aspartate [cytoplasm] + 54.1248 ATP [cytoplasm] + 0.000122 bis-molybdopterin guanine dinucleotide [cytoplasm] + 2e-06 Biotin [cytoplasm] + 0.005205 Calcium [cytoplasm] + 0.005205 Chloride [cytoplasm] + 0.000576 Coenzyme A [cytoplasm] + 2.5e-05 Co2+ [cytoplasm] + 0.133508 CTP [cytoplasm] + 0.000709 Cu2+ [cytoplasm] + 0.09158 L-Cysteine [cytoplasm] + 0.026166 dATP [cytoplasm] + 0.027017 dCTP [cytoplasm] + 0.027017 dGTP [cytoplasm] + 0.026166 dTTP [cytoplasm] + 0.000223 Flavin adenine dinucleotide oxidized [cytoplasm] + 0.006715 Fe2+ [cytoplasm] + 0.007808 Fe3+ [cytoplasm] + 0.26316 L-Glutamine [cytoplasm] + 0.26316 L-Glutamate [cytoplasm] + 0.612638 Glycine [cytoplasm] + 0.215096 GTP [cytoplasm] + 48.6015 H2O [cytoplasm] + 0.094738 L-Histidine [cytoplasm] + 0.290529 L-Isoleucine [cytoplasm] + 0.195193 potassium [cytoplasm] + 0.450531 L-Leucine [cytoplasm] + 0.343161 L-Lysine [cytoplasm] + 0.153686 L-Methionine [cytoplasm] + 0.008675 magnesium [cytoplasm] + 0.000223 5,10-Methylenetetrahydrofolate [cytoplasm] + 0.000691 Mn2+ [cytoplasm] + 7e-06 Molybdate [cytoplasm] + 0.001831 Nicotinamide adenine dinucleotide [cytoplasm] + 0.000447 Nicotinamide adenine dinucleotide phosphate [cytoplasm] + 0.013013 Ammonium [cytoplasm] + 0.000323 nickel [cytoplasm] + 0.017868 phosphatidylethanolamine (dihexadecanoyl, n-C16:0) [cytoplasm] + 0.054154 phosphatidylethanolamine (dihexadec-9enoyl, n-C16:1) [cytoplasm] + 0.185265 L-Phenylalanine [cytoplasm] + 0.000223 Protoheme [cytoplasm] + 0.221055 L-Proline [cytoplasm] + 0.000223 Pyridoxal 5'-phosphate [cytoplasm] + 0.000223 Riboflavin [cytoplasm] + 0.215792 L-Serine [cytoplasm] + 0.000223 Siroheme [cytoplasm] + 0.004338 Sulfate [cytoplasm] + 0.000223 5,6,7,8-Tetrahydrofolate [cytoplasm] + 0.000223 Thiamine diphosphate [cytoplasm] + 0.253687 L-Threonine [cytoplasm] + 0.056843 L-Tryptophan [cytoplasm] + 0.137896 L-Tyrosine [cytoplasm] + 5.5e-05 Undecaprenyl diphosphate [cytoplasm] + 0.144104 UTP [cytoplasm] + 0.423162 L-Valine [cytoplasm] + 0.000341 Zinc [cytoplasm] + 0.019456 KDO(2)-lipid IV(A) [extracellular] + 0.013894 two disacharide linked murein units, pentapeptide crosslinked tetrapeptide (A2pm->D-ala) (middle of chain) [periplasm] + 0.045946 phosphatidylethanolamine (dihexadecanoyl, n-C16:0) [periplasm] + 0.02106 phosphatidylethanolamine (dihexadec-9enoyl, n-C16:1) [periplasm] => 53.95 ADP [cytoplasm] + 53.95 H+ [cytoplasm] + 53.9457 Phosphate [cytoplasm] + 0.773903 Diphosphate [cytoplasm]